bin24.mdl (vicru93/Community-scale-metabolic-modelling-in-AD): Amino sugar and nucleotide sugar metabolism
Organism: an organism or community that the file does not name
7 reactions and 13 genes.
The model file names no subsystems; reactions are grouped by the subsystem or pathway that their identifiers have in BiGG, VMH, KEGG or MetaCyc, so a group may be only a fragment of its pathway.

1. N-Acetyl-D-glucosamine-6-phosphate amidohydrolase (rxn01484_c0), EC 3.5.1.25
   H2O + N-Acetyl-D-glucosamine 6-phosphate ⇌ Acetate + D-Glucosamine phosphate  (cytosol)
   Genes: bin24_SPAdes_re-assembly_contigs.fa_assembly.RAST.CDS.384 and bin24_SPAdes_re-assembly_contigs.fa_assembly.RAST.CDS.1322 and bin24_SPAdes_re-assembly_contigs.fa_assembly.RAST.CDS.384_mRNA and bin24_SPAdes_re-assembly_contigs.fa_assembly.RAST.CDS.1322_mRNA

2. D-Glucosamine 1-phosphate 1,6-phosphomutase (rxn01485_c0), EC 5.4.2.10
   D-Glucosamine1-phosphate ⇌ D-Glucosamine phosphate  (cytosol)
   Genes: bin24_SPAdes_re-assembly_contigs.fa_assembly.RAST.CDS.91

3. Acetyl-CoA:D-glucosamine-1-phosphate N-acetyltransferase (rxn03638_c0), EC 2.3.1.157
   Acetyl-CoA + D-Glucosamine1-phosphate → CoA + H+ + N-Acetyl-D-glucosamine1-phosphate  (cytosol)
   Genes: bin24_SPAdes_re-assembly_contigs.fa_assembly.RAST.CDS.1047_mRNA and bin24_SPAdes_re-assembly_contigs.fa_assembly.RAST.CDS.1047

4. UTP:N-acetyl-alpha-D-glucosamine-1-phosphate uridylyltransferase (rxn00293_c0), EC 2.7.7.23
   UTP + N-Acetyl-D-glucosamine1-phosphate → PPi + UDP-N-acetylglucosamine  (cytosol)
   Genes: bin24_SPAdes_re-assembly_contigs.fa_assembly.RAST.CDS.1047_mRNA and bin24_SPAdes_re-assembly_contigs.fa_assembly.RAST.CDS.1047

5. Phosphoenolpyruvate:UDP-N-acetyl-D-glucosamine 1-carboxyvinyl-transferase (rxn00461_c0), EC 2.5.1.7
   UDP-N-acetylglucosamine + Phosphoenolpyruvate → Phosphate + UDP-N-acetylglucosamine enolpyruvate  (cytosol)
   Genes: bin24_SPAdes_re-assembly_contigs.fa_assembly.RAST.CDS.639 and bin24_SPAdes_re-assembly_contigs.fa_assembly.RAST.CDS.638 and bin24_SPAdes_re-assembly_contigs.fa_assembly.RAST.CDS.638_mRNA and bin24_SPAdes_re-assembly_contigs.fa_assembly.RAST.CDS.639_mRNA

6. UDP-N-acetylmuramate:NADP+ oxidoreductase (rxn02285_c0), EC 1.3.1.98, 1.1.1.158
   NADPH + H+ + UDP-N-acetylglucosamine enolpyruvate → NADP + UDP-MurNAc  (cytosol)

7. UDP-N-acetyl-D-glucosamine:NAD+ 6-oxidoreductase (rxn00298_c0), EC 1.1.1.136
   H2O + 2 NAD + UDP-N-acetylglucosamine ⇌ 2 NADH + 3 H+ + UDP-N-acetyl-D-glucosaminouronate  (cytosol)
   Genes: bin24_SPAdes_re-assembly_contigs.fa_assembly.RAST.CDS.380_mRNA and bin24_SPAdes_re-assembly_contigs.fa_assembly.RAST.CDS.380

Genes: bin24_SPAdes_re-assembly_contigs.fa_assembly.RAST.CDS.384, bin24_SPAdes_re-assembly_contigs.fa_assembly.RAST.CDS.1322, bin24_SPAdes_re-assembly_contigs.fa_assembly.RAST.CDS.384_mRNA, bin24_SPAdes_re-assembly_contigs.fa_assembly.RAST.CDS.1322_mRNA, bin24_SPAdes_re-assembly_contigs.fa_assembly.RAST.CDS.639, bin24_SPAdes_re-assembly_contigs.fa_assembly.RAST.CDS.638, bin24_SPAdes_re-assembly_contigs.fa_assembly.RAST.CDS.638_mRNA, bin24_SPAdes_re-assembly_contigs.fa_assembly.RAST.CDS.639_mRNA, bin24_SPAdes_re-assembly_contigs.fa_assembly.RAST.CDS.380_mRNA, bin24_SPAdes_re-assembly_contigs.fa_assembly.RAST.CDS.380, bin24_SPAdes_re-assembly_contigs.fa_assembly.RAST.CDS.1047_mRNA, bin24_SPAdes_re-assembly_contigs.fa_assembly.RAST.CDS.1047, bin24_SPAdes_re-assembly_contigs.fa_assembly.RAST.CDS.91